One subsystem of 1217648.3 (emmamglass/ProbioticsAndWomensHealth), a genome-scale metabolic model of Acinetobacter beijerinckii CIP 110307: 4 reactions and 4 genes.
The model file names no subsystems; reactions are grouped by the subsystem or pathway that their identifiers have in BiGG, VMH, KEGG or MetaCyc, so a group may be only a fragment of its pathway.
The model names genes by KEGG entries, such as har:HEAR1430. These are probably homologs, not this organism's own genes.

1. rxn07804, EC 1.-.-.-
   Trinitrotoluene + 2 NADPH + 2 H+ <=> 4-Hydroxylamino-2,6-dinitrotoluene + H2O + 2 NADP  (cytosol)
   Genes: har:HEAR1430 or ahl:AHTJS_09700 or mff:MFFC18_00420

2. rxn07807, EC 1.-.-.-
   2 NADH + 2 H+ + Trinitrotoluene <=> H2O + 2 NAD + 4-Hydroxylamino-2,6-dinitrotoluene  (cytosol)
   Genes: har:HEAR1430 or ahl:AHTJS_09700 or mff:MFFC18_00420

3. rxn07832, EC 1.-.-.-
   2 NADH + 2 H+ + Trinitrotoluene <=> 2-Hydroxylamino-4,6-dinitrotoluene + H2O + 2 NAD  (cytosol)
   Genes: har:HEAR1430 or ahl:AHTJS_09700 or mff:MFFC18_00420

4. acetyl-CoA:2,4-diamino-6-nitrotoluene N-acetyltransferase, EC 2.3.1.5
   2,4-Diamino-6-nitrotoluene + Acetyl-CoA => 4-Acetamido-2-amino-6-nitrotoluene + CoA  (cytosol)
   Genes: agu:AS4_31350

Genes: har:HEAR1430, ahl:AHTJS_09700, mff:MFFC18_00420, agu:AS4_31350

Subsystem: Nitrotoluene degradation